# Sulfur cycle - Microbacterium aurugineum
KEGG pathway maug01320
Organism: Microbacterium aurugineum (Prokaryotes > Bacteria > Actinomycetota > Microbacterium)
Projected from a reference pathway through KEGG orthologs, so not all of it need apply to this organism.
Class: Pathway map

## Reactions
* Hydrogen sulfide => L-Cysteine. O-Acetyl-L-serine + Hydrogen sulfide <=> L-Cysteine + Acetate (R00897, EC 2.5.1.47). Catalysed by cysteine synthase: cysK (KV397_09810).

## Modules complete in this genome
* Cysteine biosynthesis, serine => cysteine (M00021)
